N-glycan degradation in Helicobacter pylori Hp A 20
Subsystem of AGORA2 Helicobacter pylori Hp A 20, a genome-scale metabolic model of Helicobacter pylori Hp A 20, version 2.01. It holds 3 reactions and 3 genes.
Reactions are grouped by the subsystem they have in other AGORA2 strains.

reaction | equation | compartment | EC | gene rule | PMID
CMP-N-acetylneuraminate:alpha-N-acetylneuraminyl-2,3-beta-D-galactoside alpha-2,8-N-acetylneuraminyltransferase | CMP-N-acetyl-beta-neuraminate(2-) + alpha-N-acetylneuraminosyl-(2->3)-beta-D-galactosyl-(1->4)-beta-D-glucosylceramide(1-) <=> CMP + GD3 + H+ | cytoplasm | - | AYS74_RS05505 | -
CMP-N-acetylneuraminate:alpha-N-acetylneuraminyl-2,3-beta-D-galactoside alpha-2,8-N-acetylneuraminyltransferase | alpha-N-Acetylneuraminyl-2,3-beta-D-galactosyl-R + CMP-N-acetyl-beta-neuraminate(2-) <=> alpha-N-Acetylneuraminyl-2,8-alpha-N-acetylneuraminyl-2,3-beta-D- galactosyl-R + CMP + H+ | cytoplasm | - | AYS74_RS05505 | -
UDP-alpha-D-galactose:D-galactosyl-(1->4)-beta-D-glucosyl-R 3-beta-galactosyltransferase | D-Galactosyl-1,4-beta-D-glucosyl-R + UDP-D-galactose(2-) <=> D-Galactosyl-1,3-beta-D-galactosyl-1,4-beta-D-glucosyl-R + H+ + UDP | cytoplasm | - | AYS74_RS05185 or WP_001142268.1 | -

Genes: AYS74_RS05505, AYS74_RS05185, WP_001142268.1